gapfilled_cpd00008_c0 (C-CoMP-STC/GEM-mit1002): Galactose metabolism
Organism: an organism or community that the file does not name
15 reactions and 6 genes.
The model file names no subsystems; reactions are grouped by the subsystem or pathway that their identifiers have in BiGG, VMH, KEGG or MetaCyc, so a group may be only a fragment of its pathway.

- ATP + D-Tagatose 6-phosphate -> ADP + H+ + D-Tagatose 1,6-biphosphate in the cytosol. ATP:D-tagatose-6-phosphate 1-phosphotransferase (EC 2.7.1.11, 2.7.1.144, 2.7.1.56), encoded by 1912.
- UDP-glucose <-> UDP-galactose in the cytosol. UDPglucose 4-epimerase (EC 5.1.3.2), encoded by 946.
- UDP-glucose + D-Galactose 1-phosphate <-> UDP-galactose + Glucose-1-phosphate in the cytosol. UDPglucose:alpha-D-galactose-1-phosphate uridylyltransferase (EC 2.7.7.12), encoded by 181.
- H2O + N-Acetyl-D-galactosamine 6-phosphate <-> Acetate + D-Galactosamine 6-phosphate in the cytosol. N-Acetyl-D-galactosamine 6-phosphate amidohydrolase (EC 3.5.1.25), encoded by 887.
- H2O + Stachyose -> Galactose + Melitose in the cytosol. a-galactosidase (stachyose) (EC 3.2.1.22), encoded by 187.
- H2O + Melibiose <-> D-Glucose + Galactose in the cytosol. melibiose galactohydrolase (EC 3.2.1.22), encoded by 187.
- ATP + Galactose -> ADP + H+ + D-Galactose 1-phosphate in the cytosol. ATP:D-galactose 1-phosphotransferase (EC 2.7.1.6), encoded by 182.
- UTP + D-Galactose 1-phosphate -> PPi + UDP-galactose in the cytosol. UTP:alpha-D-galactose-1-phosphate uridylyltransferase (EC 2.7.7.10), encoded by 181.
- ATP + alpha-D-Galactose <-> ADP + H+ + D-Galactose 1-phosphate in the cytosol. ATP:D-galactose 1-phosphotransferase (EC 2.7.1.6), no gene assigned.
- NADH + H+ + Galactose <-> NAD + Dulcose in the cytosol. galactitol:NAD+ 1-oxidoreductase (EC 1.1.1.21), no gene assigned.
- NAD + Galactose <-> NADH + H+ + D-Galactono-1,4-lactone in the cytosol. D-Galactose:NAD+ 1-oxidoreductase (EC 1.1.1.48), no gene assigned.
- H2O + Melitose -> Sucrose + Galactose in the cytosol. Raffinose galactohydrolase (EC 3.2.1.22), encoded by 187.
- H2O + Manninotriose -> Galactose + Melibiose in the cytosol. rxn03838 (EC 3.2.1.22), encoded by 187.
- H2O + Lactose-6-phosphate <-> beta-D-Glucose + 6-Phospho-D-galactose in the cytosol. Lactose 6-phosphate 6-phosphogalactohydrolase (EC 3.2.1.85), no gene assigned.
- ATP + 2-Dehydro-3-deoxy-D-galactonate <-> ADP + H+ + 2-Dehydro-3-deoxy-D-galactonate 6-phosphate in the cytosol. ATP:2-dehydro-3-deoxy-galactonokinase (EC 2.7.1.178, 2.7.1.58), no gene assigned.